Exchange and demand reactions in Collinsella aerofaciens
Subsystem of 74426.49 (emmamglass/PATHGENN), a genome-scale metabolic model of Collinsella aerofaciens. It holds 48 reactions.

Boundary reactions, extracellular, both ways: Deoxycytidine; Co2+; Ca2+; L-Glutamate; Thyminose; 5-Hydroxyisourate; L-Methionine; Phosphate; Sulfate; Mn2+; L-Proline; Riboflavin; L-Tyrosine; Na+; L-Valine; Inosine; Mg; L-Tryptophan; L-Phenylalanine; Nicotinamide; Tetrathionate; Thiamin; Fe2+; Deoxyuridine; L-Leucine; K+; Folate; PAN; L-Histidine; Pyridoxol; Cl-; BIOT; Adenosine; H+; H2O; L-Alanine; L-Arginine; L-Asparagine; L-Aspartate; L-Cysteine; L-Glutamine; Glycine; L-Isoleucine; L-Lysine; L-Serine; L-Threonine; D-Glucose.
Boundary reactions, cytosol, leaves the system: Biomass.